AGORA2 Streptococcus pneumoniae GA40028: Nucleotide interconversion
Organism: Streptococcus pneumoniae GA40028
53 reactions and 23 genes.

reaction | equation | compartment | EC | gene rule | PMID
Adenylate Kinase | AMP + ATP <=> 2 ADP | cytosol | 2.7.4.3 | 760803.3.207_17.peg | -
adenylate kinase (Inorganic triphosphate) | AMP + triphosphate(5-) <=> ADP + Diphosphate | cytosol | 2.7.4.3 | CN80_RS04630 | -
Adentylate Kinase (GTP) | AMP + GTP <=> ADP + GDP | cytosol | 2.7.4.10, 2.7.4.4 | 760803.3.207_17.peg | -
Adenylate Cyclase | ATP => 3,5-cyclic AMP(1-) + Diphosphate | cytosol | 4.6.1.1 | CN80_RS08910 or CN80_RS08910 | -
ADPribose Diphosphatase | ADPribose + H2O => AMP + 2 H+ + alpha-D-Ribose 5-phosphate | cytosol | 3.6.1.13 | CN80_RS08545 | -
3, 5-Bisphosphate Nucleotidase | H2O + adenosine 3,5-bismonophosphate(4-) => AMP + phosphate | cytosol | 3.1.3.7, 3.1.3.97 | - | -
ATPcytidine 5-Phosphotransferase | ATP + Cytidine => ADP + CMP + H+ | cytosol | 2.7.1.213, 2.7.1.48 | CN80_RS08110 | -
cytidine kinase (GTP) | Cytidine + GTP => CMP + GDP + H+ | cytosol | 2.7.1.213, 2.7.1.48 | CN80_RS08110 | -
Cytidylate Kinase (CMP) | ATP + CMP <=> ADP + CDP | cytosol | 2.7.4.14, 2.7.4.25 | CN80_RS10355 | -
adenylate kinase (CTP) | AMP + CTP <=> ADP + CDP | cytosol | - | 760803.3.207_17.peg | -
Nucleoside-Diphosphate Kinase (ATP:CDP) | ATP + CDP <=> ADP + CTP | cytosol | 2.7.4.6 | CN80_RS12210 | -
ribonucleoside-triphosphate reductase (CTP) | CTP + Reduced thioredoxin => dCTP + H2O + Oxidized thioredoxin | cytosol | 1.17.4.2 | CN80_RS04495 | -
adenylate kinase (dCTP) | AMP + dCTP <=> ADP + dCDP | cytosol | - | 760803.3.207_17.peg | -
Cytidylate Kinase (dCMP) | ATP + dCMP <=> ADP + dCDP | cytosol | 2.7.4.13, 2.7.4.14, 2.7.4.25 | CN80_RS10355 | -
Nucleoside-Diphosphate Kinase (ATP:dCDP) | ATP + dCDP <=> ADP + dCTP | cytosol | 2.7.4.6 | CN80_RS12210 | -
Ribonucleoside-Diphosphate Reductase (CDP) | CDP + Reduced thioredoxin => dCDP + H2O + Oxidized thioredoxin | cytosol | 1.17.4.1 | CN80_RS09205 and CN80_RS09210 and CN80_RS04335 | -
Deoxyguanylate Kinase (dGMP:ATP) | ATP + dGMP <=> ADP + dGDP | cytosol | 2.7.4.12, 2.7.4.13, 2.7.4.8 | CN80_RS11125 | -
adenylate kinase (dGTP) | AMP + dGTP <=> ADP + dGDP | cytosol | - | 760803.3.207_17.peg | -
Nucleoside-Diphosphate Kinase (ATP:dGDP) | ATP + dGDP <=> ADP + dGTP | cytosol | 2.7.4.6 | CN80_RS12210 | -
Deoxyuridine Kinase (ATP:Deoxyuridine) | ATP + Deoxyuridine => ADP + dUMP + H+ | cytosol | 2.7.1.145, 2.7.1.21 | CN80_RS08675 | -
Thymidylate Synthase | dUMP + 5,10-Methylenetetrahydrofolate => 7,8-Dihydrofolate + dTMP | cytosol | 2.1.1.45 | 760803.3.563_20.peg | -
DTMP Kinase | ATP + dTMP => ADP + dTDP | cytosol | 2.7.4.12, 2.7.4.13, 2.7.4.9 | CN80_RS08265 | -
adenylate kinase (dTTP) | AMP + dTTP <=> ADP + dTDP | cytosol | - | 760803.3.207_17.peg | -
Nucleoside-Diphosphate Kinase (ATP:dTDP) | ATP + dTDP <=> ADP + dTTP | cytosol | 2.7.4.6 | CN80_RS12210 | -
Deoxyuridine Phosphorylase | Deoxyuridine + phosphate <=> 2-Deoxy-D-ribose 1-phosphate + uracil | cytosol | 2.4.2.1, 2.4.2.2, 2.4.2.3, 2.4.2.4 | CN80_RS09705 or CN80_RS09690 | -
Nucleoside-Diphosphate Kinase (ATP:GDP) | ATP + GDP <=> ADP + GTP | cytosol | 2.7.4.6 | CN80_RS12210 | -
Nucleoside-Diphosphate Kinase (ATP:UDP) | ATP + UDP <=> ADP + UTP | cytosol | 2.7.4.6 | 760803.3.1782_16.peg | -
CTP Synthase (NH3) | ATP + Ammonium + UTP => ADP + CTP + 2 H+ + phosphate | cytosol | 6.3.4.2 | CN80_RS05645 | -
UTPcytidine 5-phosphotransferase | Cytidine + UTP => CMP + H+ + UDP | cytosol | 2.7.1.48 | CN80_RS08110 | -
ribonucleoside-triphosphate reductase (UTP) | Reduced thioredoxin + UTP => dUTP + H2O + Oxidized thioredoxin | cytosol | 1.17.4.2 | CN80_RS04495 | -
adenylate kinase (dUTP) | AMP + dUTP <=> ADP + dUDP | cytosol | - | 760803.3.207_17.peg | -
Nucleoside-Diphosphate Kinase (ATP:dUDP) | ATP + dUDP <=> ADP + dUTP | cytosol | 2.7.4.6 | CN80_RS12210 | -
Uridine triphosphate:AMP phosphotransferase | AMP + UTP <=> ADP + UDP | cytosol | 2.7.4.10 | 760803.3.207_17.peg | -
Purine-Nucleoside Phosphorylase (Adenosine) | Adenosine + phosphate <=> Adenine + alpha-D-Ribose 1-phosphate | cytosol | 2.4.2.1 | CN80_RS09705 or CN80_RS09690 | -
Purine-Nucleoside Phosphorylase (Xanthosine) | phosphate + xanthosine <=> alpha-D-Ribose 1-phosphate + Xanthine | cytosol | 2.4.2.-, 2.4.2.1 | CN80_RS09690 or CN80_RS09705 | -
Ribonucleoside-Diphosphate Reductase (ADP) | ADP + Reduced thioredoxin => dADP + H2O + Oxidized thioredoxin | cytosol | 1.17.4.1 | CN80_RS09210 and CN80_RS09205 and CN80_RS04335 | -
adenylate kinase (dATP) | AMP + dATP <=> ADP + dADP | cytosol | - | 760803.3.207_17.peg | -
guanylate kinase (GMPdATP) | dATP + GMP <=> dADP + GDP | cytosol | 2.7.4.8 | CN80_RS11125 | -
Nucleoside-Diphosphate Kinase (ATP:dADP) | ATP + dADP <=> ADP + dATP | cytosol | 2.7.4.6 | CN80_RS12210 | -
ATP:AMP Phosphotransferase Ec:2.7.4.11 | ATP + dAMP(2-) <=> ADP + dADP | cytosol | 2.7.4.11 | CN80_RS04630 | -
Ribonucleoside-Diphosphate Reductase (GDP) | GDP + Reduced thioredoxin => dGDP + H2O + Oxidized thioredoxin | cytosol | 1.17.4.1 | CN80_RS09210 and CN80_RS09205 and CN80_RS04335 | -
Ribonucleoside-Diphosphate Reductase (UDP) | Reduced thioredoxin + UDP => dUDP + H2O + Oxidized thioredoxin | cytosol | 1.17.4.1 | CN80_RS09210 and CN80_RS09205 and CN80_RS04335 | -
ribonucleoside-triphosphate reductase (ATP) | ATP + Reduced thioredoxin => dATP + H2O + Oxidized thioredoxin | cytosol | 1.17.4.2 | CN80_RS04495 | -
ribonucleoside-triphosphate reductase (GTP) | GTP + Reduced thioredoxin => dGTP + H2O + Oxidized thioredoxin | cytosol | 1.17.4.2 | CN80_RS04495 | -
Thymidine Kinase (ATP:Thymidine) | ATP + Thymidine => ADP + dTMP + H+ | cytosol | 2.7.1.145, 2.7.1.21 | CN80_RS08675 | -
UMP Kinase | ATP + UMP <=> ADP + UDP | cytosol | 2.7.4.14, 2.7.4.22, 2.7.4.4 | - | -
Adenylosuccinate Synthase | L-aspartate + GTP + IMP => N6-(1,2-Dicarboxyethyl)-AMP + GDP + 2 H+ + phosphate | cytosol | 6.3.4.4 | 760803.3.4.peg | -
ITPcytidine 5-phosphotransferase | Cytidine + ITP(3-) => CMP + H+ + IDP(3-) | cytosol | 2.7.4.14 | CN80_RS10355 | -
Nucleoside-Diphosphate Kinase (ATP:IDP) | ATP + IDP(3-) <=> ADP + ITP(3-) | cytosol | 2.7.4.6 | CN80_RS12210 | -
Guanylate Kinase (GMP:ATP) | ATP + GMP <=> ADP + GDP | cytosol | 2.7.4.8 | CN80_RS11125 | -
GMP Reductase | GMP + 2 H+ + NADPH => IMP + NADP+ + Ammonium | cytosol | 1.7.1.7 | 760803.3.904.peg | -
IMP Dehydrogenase | H2O + IMP + NAD+ => H+ + NADH + Xanthosine 5-phosphate | cytosol | 1.1.1.205 | 760803.3.734_19.peg | -
GMP Synthase | ATP + L-glutamine + H2O + Xanthosine 5-phosphate => AMP + L-glutamate + GMP + 2 H+ + Diphosphate | cytosol | 6.3.5.2 | 760803.3.2060_17.peg | -